One subsystem of SRR9275130.asm1 (Gibbons-Lab/2021_microbiome_course_data), a genome-scale metabolic model of an organism or community that the file does not name: 228 reactions and 72 genes (part 1 of 2).
The model file names no subsystems; reactions are grouped by the subsystem or pathway that their identifiers have in BiGG, VMH, KEGG or MetaCyc, so a group may be only a fragment of its pathway.

reaction | equation | compartment | EC | gene rule | PMID
1,2 diacylglycerol transport via flipping (periplasm to cytoplasm, n-C12:0) | 1,2-Diacyl-sn-glycerol (didodecanoyl, n-C12:0) [periplasm] => 1,2-Diacyl-sn-glycerol (didodecanoyl, n-C12:0) [cytosol] | several | - | - | -
1,2 diacylglycerol transport via flipping (periplasm to cytoplasm, n-C14:0) | 1,2-Diacyl-sn-glycerol (ditetradecanoyl, n-C14:0) [periplasm] => 1,2-Diacyl-sn-glycerol (ditetradecanoyl, n-C14:0) [cytosol] | several | - | - | -
1,2 diacylglycerol transport via flipping (periplasm to cytoplasm, n-C14:1) | 1,2-Diacyl-sn-glycerol (ditetradec-7-enoyl, n-C14:1) [periplasm] => 1,2-Diacyl-sn-glycerol (ditetradec-7-enoyl, n-C14:1) [cytosol] | several | - | - | -
1,2 diacylglycerol transport via flipping (periplasm to cytoplasm, n-C16:0) | 1,2-Diacyl-sn-glycerol (dihexadecanoyl, n-C16:0) [periplasm] => 1,2-Diacyl-sn-glycerol (dihexadecanoyl, n-C16:0) [cytosol] | several | - | - | -
1,2 diacylglycerol transport via flipping (periplasm to cytoplasm, n-C16:1) | 1,2-Diacyl-sn-glycerol (dihexadec-9-enoyl, n-C16:1) [periplasm] => 1,2-Diacyl-sn-glycerol (dihexadec-9-enoyl, n-C16:1) [cytosol] | several | - | - | -
1,2 diacylglycerol transport via flipping (periplasm to cytoplasm, n-C18:0) | 1,2-Diacyl-sn-glycerol (dioctadecanoyl, n-C18:0) [periplasm] => 1,2-Diacyl-sn-glycerol (dioctadecanoyl, n-C18:0) [cytosol] | several | - | - | -
1,2 diacylglycerol transport via flipping (periplasm to cytoplasm, n-C18:1) | 1,2-Diacyl-sn-glycerol (dioctadec-11-enoyl, n-C18:1) [periplasm] => 1,2-Diacyl-sn-glycerol (dioctadec-11-enoyl, n-C18:1) [cytosol] | several | - | - | -
2 5 diketo D gluconate transport via proton symport  reversible  periplasm | 2,5-diketo-D-gluconate [periplasm] + H+ [periplasm] => 2,5-diketo-D-gluconate [cytosol] + H+ [cytosol] | several | - | - | -
2-Acyl-sn-glycero-3-phosphatidate (n-C14:1) transporter via facilitated diffusion (periplasm) | 2-tetradec-7-enoyl-sn-glycerol 3-phosphate [periplasm] => 2-tetradec-7-enoyl-sn-glycerol 3-phosphate [cytosol] | several | - | - | -
2-Acyl-sn-glycero-3-phosphoethanolamine (n-C12:0) transporter via facilitated diffusion (periplasm) | 2-Acyl-sn-glycero-3-phosphoethanolamine (n-C12:0) [periplasm] => 2-Acyl-sn-glycero-3-phosphoethanolamine (n-C12:0) [cytosol] | several | - | - | -
2-Acyl-sn-glycero-3-phosphoethanolamine (n-C14:0) transporter via facilitated diffusion (periplasm) | 2-Acyl-sn-glycero-3-phosphoethanolamine (n-C14:0) [periplasm] => 2-Acyl-sn-glycero-3-phosphoethanolamine (n-C14:0) [cytosol] | several | - | - | -
2-Acyl-sn-glycero-3-phosphoethanolamine (n-C14:1) transporter via facilitated diffusion (periplasm) | 2-Acyl-sn-glycero-3-phosphoethanolamine (n-C14:1) [periplasm] => 2-Acyl-sn-glycero-3-phosphoethanolamine (n-C14:1) [cytosol] | several | - | - | -
2-Acyl-sn-glycero-3-phosphoethanolamine (n-C16:0) transporter via facilitated diffusion (periplasm) | 2-Acyl-sn-glycero-3-phosphoethanolamine (n-C16:0) [periplasm] => 2-Acyl-sn-glycero-3-phosphoethanolamine (n-C16:0) [cytosol] | several | - | - | -
2-Acyl-sn-glycero-3-phosphoethanolamine (n-C16:1) transporter via facilitated diffusion (periplasm) | 2-Acyl-sn-glycero-3-phosphoethanolamine (n-C16:1) [periplasm] => 2-Acyl-sn-glycero-3-phosphoethanolamine (n-C16:1) [cytosol] | several | - | - | -
2-Acyl-sn-glycero-3-phosphoethanolamine (n-C18:0) transporter via facilitated diffusion (periplasm) | 2-Acyl-sn-glycero-3-phosphoethanolamine (n-C18:0) [periplasm] => 2-Acyl-sn-glycero-3-phosphoethanolamine (n-C18:0) [cytosol] | several | - | - | -
2-Acyl-sn-glycero-3-phosphoethanolamine (n-C18:1) transporter via facilitated diffusion (periplasm) | 2-Acyl-sn-glycero-3-phosphoethanolamine (n-C18:1) [periplasm] => 2-Acyl-sn-glycero-3-phosphoethanolamine (n-C18:1) [cytosol] | several | - | - | -
2-Acyl-sn-glycero-3-phosphoglycerol (n-C12:0) transporter via facilitated diffusion (periplasm) | 2-Acyl-sn-glycero-3-phosphoglycerol (n-C12:0) [periplasm] => 2-Acyl-sn-glycero-3-phosphoglycerol (n-C12:0) [cytosol] | several | - | - | -
2-Acyl-sn-glycero-3-phosphoglycerol (n-C14:0) transporter via facilitated diffusion (periplasm) | 2-Acyl-sn-glycero-3-phosphoglycerol (n-C14:0) [periplasm] => 2-Acyl-sn-glycero-3-phosphoglycerol (n-C14:0) [cytosol] | several | - | - | -
2-Acyl-sn-glycero-3-phosphoglycerol (n-C14:1) transporter via facilitated diffusion (periplasm) | 2-Acyl-sn-glycero-3-phosphoglycerol (n-C14:1) [periplasm] => 2-Acyl-sn-glycero-3-phosphoglycerol (n-C14:1) [cytosol] | several | - | - | -
2-Acyl-sn-glycero-3-phosphoglycerol (n-C16:0) transporter via facilitated diffusion (periplasm) | 2-Acyl-sn-glycero-3-phosphoglycerol (n-C16:0) [periplasm] => 2-Acyl-sn-glycero-3-phosphoglycerol (n-C16:0) [cytosol] | several | - | - | -
2-Acyl-sn-glycero-3-phosphoglycerol (n-C16:1) transporter via facilitated diffusion (periplasm) | 2-Acyl-sn-glycero-3-phosphoglycerol (n-C16:1) [periplasm] => 2-Acyl-sn-glycero-3-phosphoglycerol (n-C16:1) [cytosol] | several | - | - | -
2-Acyl-sn-glycero-3-phosphoglycerol (n-C18:0) transporter via facilitated diffusion (periplasm) | 2-Acyl-sn-glycero-3-phosphoglycerol (n-C18:0) [periplasm] => 2-Acyl-sn-glycero-3-phosphoglycerol (n-C18:0) [cytosol] | several | - | - | -
2-Acyl-sn-glycero-3-phosphoglycerol (n-C18:1) transporter via facilitated diffusion (periplasm) | 2-Acyl-sn-glycero-3-phosphoglycerol (n-C18:1) [periplasm] => 2-Acyl-sn-glycero-3-phosphoglycerol (n-C18:1) [cytosol] | several | - | - | -
2 ketogluconate transporter | 2-Dehydro-D-gluconate [periplasm] + H+ [periplasm] => 2-Dehydro-D-gluconate [cytosol] + H+ [cytosol] | several | - | - | -
4-hydroxybenzoate transport out via antiporter | 4-Hydroxybenzoate [cytosol] + H+ [periplasm] => 4-Hydroxybenzoate [periplasm] + H+ [cytosol] | several | - | k141_151_16 | -
4 Oxopentanoate transport via Na symport | 4 Oxopentanoate [periplasm] + Sodium [periplasm] => 4 Oxopentanoate [cytosol] + Sodium [cytosol] | several | - | - | -
Acetaldehyde reversible transport (periplasm) | Acetaldehyde [periplasm] <=> Acetaldehyde [cytosol] | several | - | none (spontaneous) | -
N-Acetyl-D-glucosamine transport via PEP:Pyr PTS  (periplasm) | N-Acetyl-D-glucosamine [periplasm] + Phosphoenolpyruvate [cytosol] => N-Acetyl-D-glucosamine 6-phosphate [cytosol] + Pyruvate [cytosol] | several | - | k141_212_3 | -
Acetate transport in via proton symport | Acetate [periplasm] + 2 H+ [periplasm] => Acetate [cytosol] + 2 H+ [cytosol] | several | - | - | -
Adenine transport via proton symport (reversible) (periplasm) | Adenine [periplasm] + H+ [periplasm] => Adenine [cytosol] + H+ [cytosol] | several | - | k141_318_20 | -
Adenosine transport in via proton symport (periplasm) | Adenosine [periplasm] + H+ [periplasm] => Adenosine [cytosol] + H+ [cytosol] | several | - | k141_218_35 | -
AEP transport via ABC system periplasm | 2-Aminoethylphosphonate [periplasm] + ATP [cytosol] + H2O [cytosol] => 2-Aminoethylphosphonate [cytosol] + ADP [cytosol] + H+ [cytosol] + Phosphate [cytosol] | several | - | k141_39_6 | -
Ampicilin transport  periplasm | Ampicillin [periplasm] => Ampicillin [cytosol] | several | - | - | -
L-arginine transport via ABC system (periplasm) | L-Arginine [periplasm] + ATP [cytosol] + H2O [cytosol] => ADP [cytosol] + L-Arginine [cytosol] + H+ [cytosol] + Phosphate [cytosol] | several | 3.6.3.21 | k141_168_11 or k141_218_39 or k141_39_6 | -
Arsenite transporter via sodium antiport (periplasm) | Arsenite [cytosol] + Sodium [periplasm] => Arsenite [periplasm] + Sodium [cytosol] | several | - | k141_199_99 | -
L-aspartate transport via ABC system (periplasm) | L-Aspartate [periplasm] + ATP [cytosol] + H2O [cytosol] => ADP [cytosol] + L-Aspartate [cytosol] + H+ [cytosol] + Phosphate [cytosol] | several | 3.6.3.21 | k141_168_11 or k141_249_25 or k141_39_6 | -
L-aspartate uptake via facillitated diffusion | L-Aspartate [periplasm] <=> L-Aspartate [cytosol] | several | - | k141_174_7 | -
Succinate:aspartate antiporter (periplasm) | L-Aspartate [periplasm] + Succinate [cytosol] <=> L-Aspartate [cytosol] + Succinate [periplasm] | several | - | k141_202_46 | -
Succinate transport via diffusion in (periplasm) | Succinate [periplasm] <=> Succinate [cytosol] | several | - | k141_174_7 | -
Succinate:fumarate antiporter (periplasm) | Fumarate [periplasm] + Succinate [cytosol] <=> Fumarate [cytosol] + Succinate [periplasm] | several | - | k141_202_46 | -
Fumarate transport via diffusion in (periplasm) | Fumarate [periplasm] <=> Fumarate [cytosol] | several | - | k141_174_7 | -
Succintate transport via proton symport (3 H) (periplasm) | 3 H+ [periplasm] + Succinate [periplasm] => 3 H+ [cytosol] + Succinate [cytosol] | several | - | k141_202_46 | -
Succinate:malate antiporter (periplasm) | L-Malate [periplasm] + Succinate [cytosol] <=> L-Malate [cytosol] + Succinate [periplasm] | several | - | k141_202_46 | -
Succinate:D-tartrate antiporter (periplasm) | Succinate [cytosol] + D-tartrate [periplasm] <=> Succinate [periplasm] + D-tartrate [cytosol] | several | - | k141_202_46 | -
D Tartrate facilitated transport periplasm | D-tartrate [periplasm] <=> D-tartrate [cytosol] | several | - | k141_39_27 | -
L-asparate transport via proton symport (3 H) (periplasm) | L-Aspartate [periplasm] + 3 H+ [periplasm] => L-Aspartate [cytosol] + 3 H+ [cytosol] | several | - | k141_202_46 | -
Benzoate transport in via proton symport (periplasm) | Benzoate [periplasm] + H+ [periplasm] => Benzoate [cytosol] + H+ [cytosol] | several | - | - | -
Calcium transport via ABC system (periplasm) | ATP [cytosol] + Calcium [periplasm] + H2O [cytosol] => ADP [cytosol] + Calcium [cytosol] + H+ [cytosol] + Phosphate [cytosol] | several | 3.6.3.8 | k141_33_20 | -
L-Cysteinylglycine (Cys-Gly) transport via ABC system (periplasm) | ATP [cytosol] + Cys Gly [periplasm] + H2O [cytosol] => ADP [cytosol] + Cys Gly [cytosol] + H+ [cytosol] + Phosphate [cytosol] | several | - | - | -
Choline transport via ABC system (periplasm) | ATP [cytosol] + Choline [periplasm] + H2O [cytosol] => ADP [cytosol] + Choline [cytosol] + H+ [cytosol] + Phosphate [cytosol] | several | - | k141_249_85 or (k141_249_84 and k141_249_85) | -
Chloramphenicol transport via diffusion  periplasm to cytosol | Chloramphenicol [periplasm] => Chloramphenicol [cytosol] | several | - | - | -
CO2 transporter via diffusion (periplasm) | CO2 [periplasm] <=> CO2 [cytosol] | several | - | none (spontaneous) | -
L-carnitine transport via ABC system (periplasm) | ATP [cytosol] + L-Carnitine [periplasm] + H2O [cytosol] => ADP [cytosol] + L-Carnitine [cytosol] + H+ [cytosol] + Phosphate [cytosol] | several | - | k141_249_85 or (k141_249_84 and k141_249_85) | -
Crotonobetaine transport via ABC system (periplasm) | ATP [cytosol] + Crotonobetaine [periplasm] + H2O [cytosol] => ADP [cytosol] + Crotonobetaine [cytosol] + H+ [cytosol] + Phosphate [cytosol] | several | - | k141_249_84 and k141_249_85 | -
Cronobetaine outward transport (H+ antiport) | Crotonobetaine [periplasm] + H+ [periplasm] <=> Crotonobetaine [cytosol] + H+ [cytosol] | several | - | - | -
Copper transport via ABC system (periplasm) | ATP [cytosol] + Copper [periplasm] + H2O [cytosol] => ADP [cytosol] + Copper [cytosol] + H+ [cytosol] + Phosphate [cytosol] | several | 3.6.3.4 | k141_217_5 or k141_34_28 | -
Cytidine transport in via proton symport (periplasm) | Cytidine [periplasm] + H+ [periplasm] => Cytidine [cytosol] + H+ [cytosol] | several | - | k141_218_35 | -
Co transport via diffusion (periplasm to cytosol) | Carbon monoxide [periplasm] <=> Carbon monoxide [cytosol] | several | - | none (spontaneous) | -
Deoxyadenosine transport in via proton symport (periplasm) | Deoxyadenosine [periplasm] + H+ [periplasm] => Deoxyadenosine [cytosol] + H+ [cytosol] | several | - | k141_218_35 | -
D-alanine transport via ABC peptide transporter | D-Alanine [periplasm] + ATP [cytosol] + H2O [cytosol] => ADP [cytosol] + D-Alanine [cytosol] + H+ [cytosol] + Phosphate [cytosol] | several | - | k141_10_28 | -
Deoxycytidine transport in via proton symport (periplasm) | Deoxycytidine [periplasm] + H+ [periplasm] => Deoxycytidine [cytosol] + H+ [cytosol] | several | - | k141_218_35 | -
Deoxyguanosine transport in via proton symport (periplasm) | Deoxyguanosine [periplasm] + H+ [periplasm] => Deoxyguanosine [cytosol] + H+ [cytosol] | several | - | k141_218_35 | -
Deoxyinosine transport in via proton symport (periplasm) | Deoxyinosine [periplasm] + H+ [periplasm] => Deoxyinosine [cytosol] + H+ [cytosol] | several | - | k141_218_35 | -
Deoxy D ribose transport via proton symport periplasm | Deoxyribose [periplasm] + H+ [periplasm] => Deoxyribose [cytosol] + H+ [cytosol] | several | - | k141_17_48 | -
Deoxyuridine transport in via proton symport (periplasm) | Deoxyuridine [periplasm] + H+ [periplasm] => Deoxyuridine [cytosol] + H+ [cytosol] | several | - | k141_218_35 | -
1-deoxy-d-xyluose transport | 1-deoxy-D-xylulose [periplasm] + H+ [periplasm] => 1-deoxy-D-xylulose [cytosol] + H+ [cytosol] | several | - | - | -
D-lactate transport via proton symport (periplasm) | H+ [periplasm] + D-Lactate [periplasm] => H+ [cytosol] + D-Lactate [cytosol] | several | - | k141_190_75 | -
Ethanolamine transport in via proton symport | Ethanolamine [periplasm] + H+ [periplasm] => Ethanolamine [cytosol] + H+ [cytosol] | several | - | k141_321_8 | -
Ethanol reversible transport via diffusion (periplasm) | Ethanol [periplasm] <=> Ethanol [cytosol] | several | - | none (spontaneous) | -
Fatty-acid--CoA ligase (isobutanoate transport via vectoral Co-A coupling) | ATP [cytosol] + CoA [cytosol] + H+ [periplasm] + Isobutyrate [periplasm] => AMP [cytosol] + H+ [cytosol] + Isobutyryl-CoA [cytosol] + Diphosphate [cytosol] | several | - | k141_80_52 | -
Fatty-acid--CoA ligase (butanoate transport via vectoral Co-A coupling) | ATP [cytosol] + Butyrate (n-C4:0) [periplasm] + CoA [cytosol] + H+ [periplasm] => AMP [cytosol] + Butanoyl-CoA [cytosol] + H+ [cytosol] + Diphosphate [cytosol] | several | - | k141_80_52 | -
Fatty-acid--CoA ligase (isovalerate transport via vectoral Co-A coupling) | 3-Methylbutanoic acid [periplasm] + ATP [cytosol] + CoA [cytosol] + H+ [periplasm] => AMP [cytosol] + H+ [cytosol] + Isovaleryl-CoA [cytosol] + Diphosphate [cytosol] | several | - | k141_80_52 | -
Fatty-acid--CoA ligase (pentanoate / valerate transport via vectoral Co-A coupling) | ATP [cytosol] + CoA [cytosol] + H+ [periplasm] + Pentanoate [periplasm] => AMP [cytosol] + H+ [cytosol] + Diphosphate [cytosol] + Pentanoyl-CoA [cytosol] | several | - | k141_183_22 or k141_184_30 or k141_80_52 | -
Formaldehyde transport via diffusion (periplasm) | Formaldehyde [periplasm] <=> Formaldehyde [cytosol] | several | - | none (spontaneous) | -
Iron (III) transport via ABC system (GTP) (periplasm) | Iron (Fe3+) [periplasm] + GTP [cytosol] + H2O [cytosol] => Iron (Fe3+) [cytosol] + GDP [cytosol] + H+ [cytosol] + Phosphate [cytosol] | several | - | k141_297_23 | -
Enterochelin transport2 via ABC system periplasm | ATP [cytosol] + Enterochelin [cytosol] + H2O [cytosol] => ADP [cytosol] + Enterochelin [periplasm] + H+ [cytosol] + Phosphate [cytosol] | several | - | k141_34_62 | -
Fructose transport via PEP:Pyr PTS (f6p generating) (periplasm) | D-Fructose [periplasm] + Phosphoenolpyruvate [cytosol] => D-Fructose 6-phosphate [cytosol] + Pyruvate [cytosol] | several | - | k141_212_3 | -
D-fructose transport via PEP:Pyr PTS (periplasm) | D-Fructose [periplasm] + Phosphoenolpyruvate [cytosol] => D-Fructose 1-phosphate [cytosol] + Pyruvate [cytosol] | several | - | k141_212_3 | -
L-fucose transport via proton symport (periplasm) | L-Fucose [periplasm] + H+ [periplasm] => L-Fucose [cytosol] + H+ [cytosol] | several | - | k141_64_14 | -
Fumarate transport via proton symport (3 H) (periplasm) | Fumarate [periplasm] + 3 H+ [periplasm] => Fumarate [cytosol] + 3 H+ [cytosol] | several | - | k141_202_46 | -
Sn-glycerol-3-phosphoglycerol transport via ABC system (periplasm) | ATP [cytosol] + Glycerophosphoglycerol [periplasm] + H2O [cytosol] => ADP [cytosol] + Glycerophosphoglycerol [cytosol] + H+ [cytosol] + Phosphate [cytosol] | several | - | - | -
D-galactarte transport via proton symport, reversible (periplasm) | D-Galactarate [periplasm] + H+ [periplasm] => D-Galactarate [cytosol] + H+ [cytosol] | several | - | k141_199_16 | -
D-galactose transport via ABC system (periplasm) | ATP [cytosol] + D-Galactose [periplasm] + H2O [cytosol] => ADP [cytosol] + D-Galactose [cytosol] + H+ [cytosol] + Phosphate [cytosol] | several | 3.6.3.17 | k141_199_29 | -
D-glucose transport via ABC system (periplasm) | ATP [cytosol] + D-Glucose [periplasm] + H2O [cytosol] => ADP [cytosol] + D-Glucose [cytosol] + H+ [cytosol] + Phosphate [cytosol] | several | 3.6.3.17 | k141_199_29 or k141_218_39 | -
D-glucose transport via PEP:Pyr PTS (periplasm) | D-Glucose [periplasm] + Phosphoenolpyruvate [cytosol] => D-Glucose 6-phosphate [cytosol] + Pyruvate [cytosol] | several | - | k141_212_3 | -
D-glucose transport in via proton symport (periplasm) | D-Glucose [periplasm] + H+ [periplasm] => D-Glucose [cytosol] + H+ [cytosol] | several | - | k141_105_53 | -
L-glutamine transport via ABC system (periplasm) | ATP [cytosol] + L-Glutamine [periplasm] + H2O [cytosol] => ADP [cytosol] + L-Glutamine [cytosol] + H+ [cytosol] + Phosphate [cytosol] | several | 3.6.3.21 | k141_168_11 or k141_44_4 | -
4-aminobutyrate/glutamate antiport (periplasm) | 4-Aminobutanoate [cytosol] + L-Glutamate [periplasm] <=> 4-Aminobutanoate [periplasm] + L-Glutamate [cytosol] | several | - | k141_228_24 | -
L-glutamate transport via ABC system (periplasm) | ATP [cytosol] + L-Glutamate [periplasm] + H2O [cytosol] => ADP [cytosol] + L-Glutamate [cytosol] + H+ [cytosol] + Phosphate [cytosol] | several | 3.6.3.21 | k141_168_11 or k141_249_25 or k141_39_6 | -
Glycolate transport via proton symport, reversible (periplasm) | Glycolate [periplasm] + H+ [periplasm] => Glycolate [cytosol] + H+ [cytosol] | several | - | k141_190_75 | -
Glycerol transport via channel (periplasm) | Glycerol [cytosol] <=> Glycerol [periplasm] | several | - | none (spontaneous) | -
Guanosine transport in via proton symport (periplasm) | Guanosine [periplasm] + H+ [periplasm] => Guanosine [cytosol] + H+ [cytosol] | several | - | k141_218_35 | -
Glutathione export via ABC system (cytoplasm to periplasm) | ATP [cytosol] + Reduced glutathione [cytosol] + H2O [cytosol] => ADP [cytosol] + Reduced glutathione [periplasm] + H+ [cytosol] + Phosphate [cytosol] | several | - | k141_151_70 or k141_308_58 or k141_34_62 or (k141_199_50 and k141_34_62) or (k141_249_39 and k141_34_62) | -
Guanine transport in via proton symport (periplasm) | Guanine [periplasm] + H+ [periplasm] => Guanine [cytosol] + H+ [cytosol] | several | - | k141_318_20 | -
Guanine transport via diffusion (periplasm) | Guanine [periplasm] <=> Guanine [cytosol] | several | - | k141_318_20 | -
H2O transport via diffusion (periplasm) | H2O [periplasm] <=> H2O [cytosol] | several | - | none (spontaneous) | -
Hydrogen transport diffusion (periplasm) | Hydrogen [periplasm] <=> Hydrogen [cytosol] | several | - | none (spontaneous) | -
Mercury  Hg2  transport via diffusion  periplasm to cytoplasm | Mercury charged 2 [periplasm] => Mercury charged 2 [cytosol] | several | - | - | -
L-histidine transport via ABC system (periplasm) | ATP [cytosol] + H2O [cytosol] + L-Histidine [periplasm] => ADP [cytosol] + H+ [cytosol] + L-Histidine [cytosol] + Phosphate [cytosol] | several | 3.6.3.21 | k141_39_6 | -
L-isoleucine transport via ABC system (periplasm) | ATP [cytosol] + H2O [cytosol] + L-Isoleucine [periplasm] => ADP [cytosol] + H+ [cytosol] + L-Isoleucine [cytosol] + Phosphate [cytosol] | several | - | k141_10_28 or k141_39_6 or k141_39_8 or (k141_228_144 and k141_39_8) or (k141_249_25 and k141_39_8) | -
Indole transport via proton symport, irreversible (periplasm) | H+ [periplasm] + Indole [periplasm] => H+ [cytosol] + Indole [cytosol] | several | - | k141_308_110 or (k141_190_45 and k141_308_110) | -
L-leucine transport via ABC system (periplasm) | ATP [cytosol] + H2O [cytosol] + L-Leucine [periplasm] => ADP [cytosol] + H+ [cytosol] + L-Leucine [cytosol] + Phosphate [cytosol] | several | - | k141_10_28 or k141_39_6 or k141_39_8 or (k141_228_144 and k141_39_8) or (k141_249_25 and k141_39_8) | -
L-Lyxose transport via proton symport (periplasm) | H+ [periplasm] + L-Lyxose [periplasm] => H+ [cytosol] + L-Lyxose [cytosol] | several | - | k141_183_45 | -
L-lactate reversible transport via proton symport (periplasm) | H+ [periplasm] + L-Lactate [periplasm] => H+ [cytosol] + L-Lactate [cytosol] | several | - | k141_190_75 | -
Maltose transport via PEP:Pyr PTS (periplasm) | Maltose [periplasm] + Phosphoenolpyruvate [cytosol] => Maltose 6'-phosphate [cytosol] + Pyruvate [cytosol] | several | - | k141_212_3 | -
Malate transport via proton symport (3 H) (periplasm) | 3 H+ [periplasm] + L-Malate [periplasm] => 3 H+ [cytosol] + L-Malate [cytosol] | several | - | k141_202_46 | -
D-mannose transport via PEP:Pyr PTS (periplasm) | D-Mannose [periplasm] + Phosphoenolpyruvate [cytosol] => D-Mannose 6-phosphate [cytosol] + Pyruvate [cytosol] | several | - | k141_212_3 | -
Melibiose transport in via symport (periplasm) | H+ [periplasm] + Melibiose [periplasm] => H+ [cytosol] + Melibiose [cytosol] | several | - | k141_119_2 | -
Methanol reversible transport via diffusion (periplasm) | Methanol [periplasm] <=> Methanol [cytosol] | several | - | none (spontaneous) | -
1-O-methyl-Beta-D-glucuronate transport via proton symport (periplasm) | H+ [periplasm] + 1-O-methyl-Beta-D-glucuronate [periplasm] => H+ [cytosol] + 1-O-methyl-Beta-D-glucuronate [cytosol] | several | - | k141_119_2 | -
L-methionine transport via ABC system (periplasm) | ATP [cytosol] + H2O [cytosol] + L-Methionine [periplasm] => ADP [cytosol] + H+ [cytosol] + L-Methionine [cytosol] + Phosphate [cytosol] | several | - | k141_125_9 or k141_212_83 or k141_39_6 or k141_44_14 or (k141_101_2 and k141_125_9) or (k141_101_3 and k141_125_9) or (k141_101_3 and k141_44_14) | -
Magnesium transport in via proton symport (periplasm) | H+ [periplasm] + Magnesium [periplasm] => H+ [cytosol] + Magnesium [cytosol] | several | - | k141_190_65 | -
Methanesulfonate transport via ABC system (periplasm) | ATP [cytosol] + H2O [cytosol] + Methanesulfonate [periplasm] => ADP [cytosol] + H+ [cytosol] + Methanesulfonate [cytosol] + Phosphate [cytosol] | several | - | k141_202_42 | -
Passive diffusion | M-Xylene [periplasm] <=> M-Xylene [cytosol] | several | - | - | -
Nitrogen exchange, diffusion (periplasm) | Nitrogen [periplasm] <=> Nitrogen [cytosol] | several | - | - | -
Ammonia transport out via proton antiport | H+ [periplasm] + Ammonium [cytosol] => H+ [cytosol] + Ammonium [periplasm] | several | - | k141_184_6 | -
Nitrate transport via ABC system (periplasm) | ATP [cytosol] + H2O [cytosol] + Nitrate [periplasm] => ADP [cytosol] + H+ [cytosol] + Nitrate [cytosol] + Phosphate [cytosol] | several | 3.6.3.26 | k141_10_48 | -
Ornithine transport via ABC system (periplasm) | ATP [cytosol] + H2O [cytosol] + Ornithine [periplasm] => ADP [cytosol] + H+ [cytosol] + Ornithine [cytosol] + Phosphate [cytosol] | several | 3.6.3.21 | k141_17_36 or k141_218_39 | -
Oxalate:Formate antiporter (periplasm) | Formate [cytosol] + Oxalate [periplasm] <=> Formate [periplasm] + Oxalate [cytosol] | several | - | - | -
Phosphatidate transport via ABC system (n-C12:0, periplasm) | ATP [cytosol] + H2O [cytosol] + 1,2-didodecanoyl-sn-glycerol 3-phosphate [cytosol] => ADP [cytosol] + H+ [cytosol] + 1,2-didodecanoyl-sn-glycerol 3-phosphate [periplasm] + Phosphate [cytosol] | several | - | k141_34_62 | -
Phosphatidate transport via ABC system (n-C14:0, periplasm) | ATP [cytosol] + H2O [cytosol] + 1,2-ditetradecanoyl-sn-glycerol 3-phosphate [cytosol] => ADP [cytosol] + H+ [cytosol] + 1,2-ditetradecanoyl-sn-glycerol 3-phosphate [periplasm] + Phosphate [cytosol] | several | - | k141_34_62 | -

Subsystem: Transport, Inner Membrane